SRR22360815_bin.4 (ParkinsonLab/Chicken_microbiome): fluoroacetate and fluorothreonine biosynthesis
Organism: an organism or community that the file does not name
3 reactions and 1 gene.

- Phosphate + Deoxyguanosine <-> deoxyribose-1-phosphate + Guanine in the cytosol. Deoxyguanosine:orthophosphate ribosyltransferase (EC 2.4.2.2, 2.4.2.4), encoded by k141_73354_5873_4668.
- Phosphate + Deoxyuridine <-> Uracil + deoxyribose-1-phosphate in the cytosol. deoxyuridine:orthophosphate 2-deoxy-D-ribosyltransferase (EC 2.4.2.2, 2.4.2.4), encoded by k141_73354_5873_4668.
- Phosphate + Deoxyinosine <-> deoxyribose-1-phosphate + HYXN in the cytosol. Deoxyinosine:orthophosphate ribosyltransferase (EC 2.4.2.2, 2.4.2.4), encoded by k141_73354_5873_4668.